Chondroitin / heparan sulfate biosynthesis in Homo sapiens
Subsystem of blankName (saracardoso/Metabolic_Models), a genome-scale metabolic model of Homo sapiens. It holds 45 reactions and 44 genes.

1. MAR07200, EC 2.4.2.26
   [protein]-L-serine + UDP-xylose => H+ + UDP + Xyl-L-Ser-[protein]  (endoplasmic reticulum)
   Genes: XYLT2 or XYLT1
   KEGG R05925; MetaNetX MNXR105263, MNXR109949

2. MAR07202, EC 2.4.1.133
   UDP-galactose + Xyl-L-Ser-[protein] => Gal-Xyl-L-Ser-[protein] + H+ + UDP  (Golgi apparatus)
   Genes: B4GALT7
   KEGG R05926; MetaNetX MNXR100017, MNXR109950

3. MAR07203, EC 2.4.1.134
   Gal-Xyl-L-Ser-[protein] + UDP-galactose => Gal2-Xyl-L-Ser-[protein] + H+ + UDP  (Golgi apparatus)
   Genes: B3GALT6
   KEGG R05927; MetaNetX MNXR100016

4. MAR07205, EC 2.4.1.135
   Gal2-Xyl-L-Ser-[protein] + UDP-glucuronate => 3-beta-D-glucuronosyl-3-beta-D-galactosyl-4-beta-D-galactosyl-O-beta-D-xylosylprotein + H+ + UDP  (Golgi apparatus)
   Genes: B3GAT1 or B3GAT2 or B3GAT3
   KEGG R05928; MetaNetX MNXR100174, MNXR108999

5. MAR07206, EC 2.4.1.174
   3-beta-D-glucuronosyl-3-beta-D-galactosyl-4-beta-D-galactosyl-O-beta-D-xylosylprotein + UDP-N-acetyl-D-galactosamine => chondroitin sulfate precursor (GalNAc-GlcA-(Gal)2-Xyl-L-Ser (protein)) + H+ + UDP  (Golgi apparatus)
   Genes: CSGALNACT1 or CSGALNACT2
   KEGG R05929; MetaNetX MNXR109951, MNXR99995

6. MAR07491, EC 2.8.2.5, 2.8.2.35
   chondroitin sulfate precursor (GalNAc-GlcA-(Gal)2-Xyl-L-Ser (protein)) + 2 PAPS => chondroitin sulfate A (GalNAc4S-GlcA), B (IdoA2S-GalNAc4S), and E (GalNAc4,6diS-GlcA), precursor 1 + 2 H+ + 2 PAP  (Golgi apparatus)
   Genes: CHST12 or CHST14 or CHST11 or CHST13
   MetaNetX MNXR104173 Closed in the default model.

7. MAR07492, EC 2.8.2.17
   chondroitin sulfate A (GalNAc4S-GlcA), B (IdoA2S-GalNAc4S), and E (GalNAc4,6diS-GlcA), precursor 1 + 2 PAPS => chondroitin sulfate E (GalNAc4,6diS-GlcA), precursor 2 + 2 H+ + 2 PAP  (Golgi apparatus)
   Genes: CHST7
   MetaNetX MNXR104197 Closed in the default model.

8. MAR07493, EC 2.4.1.175, 2.4.1.226
   chondroitin sulfate E (GalNAc4,6diS-GlcA), precursor 2 + UDP-glucuronate => chondroitin sulfate E (GalNAc4,6diS-GlcA), precursor 3 + H+ + UDP  (Golgi apparatus)
   Genes: CHPF2 or CHPF or CHSY1 or CHSY3
   MetaNetX MNXR100169 Closed in the default model.

9. MAR07494, EC 2.4.1.226
   chondroitin sulfate E (GalNAc4,6diS-GlcA), precursor 3 + UDP-N-acetylglucosamine => chondroitin sulfate E (GalNAc4,6diS-GlcA), precursor 4 + H+ + UDP  (Golgi apparatus)
   Genes: CHPF or CHSY1 or CSGALNACT1 or CSGALNACT2 or CHSY3
   MetaNetX MNXR100000 Closed in the default model.

10. MAR07551
   chondroitin sulfate E (GalNAc4,6diS-GlcA), precursor 4 + PAPS => chondroitin sulfate E (GalNAc4,6diS-GlcA), precursor 5a + H+ + PAP  (Golgi apparatus)
   Genes: CHST12 or CHST14 or CHST11 or CHST13
   MetaNetX MNXR104175 Closed in the default model.

11. MAR07553, EC 2.8.2.17
   chondroitin sulfate E (GalNAc4,6diS-GlcA), precursor 5a + PAPS => chondroitin sulfate E (GalNAc4,6diS-GlcA) proteoglycan + H+ + PAP  (Golgi apparatus)
   Genes: CHST7
   MetaNetX MNXR104198 Closed in the default model.

12. MAR07552, EC 2.8.2.17, 2.8.2.33
   chondroitin sulfate E (GalNAc4,6diS-GlcA), precursor 4 + PAPS => chondroitin sulfate E (GalNAc4,6diS-GlcA), precursor 5b + H+ + PAP  (Golgi apparatus)
   Genes: CHST3 or CHST7 or CHST15
   MetaNetX MNXR104199 Closed in the default model.

13. MAR07554
   chondroitin sulfate E (GalNAc4,6diS-GlcA), precursor 5b + PAPS => chondroitin sulfate E (GalNAc4,6diS-GlcA) proteoglycan + H+ + PAP  (Golgi apparatus)
   Evidence: PMID 10956661
   MetaNetX MNXR104177 Closed in the default model.

14. MAR07495, EC 2.4.1.175, 2.4.1.226
   chondroitin sulfate A (GalNAc4S-GlcA), B (IdoA2S-GalNAc4S), and E (GalNAc4,6diS-GlcA), precursor 1 + UDP-glucuronate => chondroitin sulfate A (GalNAc4S-GlcA) and B (IdoA2S-GalNAc4S), precursor 2 + H+ + UDP  (Golgi apparatus)
   Genes: CHPF2 or CHPF or CHSY1 or CHSY3
   MetaNetX MNXR100166 Closed in the default model.

15. MAR07496, EC 2.4.1.226
   chondroitin sulfate A (GalNAc4S-GlcA) and B (IdoA2S-GalNAc4S), precursor 2 + UDP-N-acetylglucosamine => chondroitin sulfate A (GalNAc4S-GlcA) and B (IdoA2S-GalNAc4S), precursor 3 + H+ + UDP  (Golgi apparatus)
   Genes: CHPF or CHSY1 or CSGALNACT1 or CSGALNACT2 or CHSY3
   MetaNetX MNXR99997 Closed in the default model.

16. MAR07497
   chondroitin sulfate A (GalNAc4S-GlcA) and B (IdoA2S-GalNAc4S), precursor 3 => chondroitin sulfate B (IdoA2S-GalNAc4S), precursor 4  (Golgi apparatus)
   MetaNetX MNXR100164 Closed in the default model.

17. MAR07509, EC 2.8.2.5, 2.8.2.35
   chondroitin sulfate B (IdoA2S-GalNAc4S), precursor 4 + PAPS => chondroitin sulfate B (IdoA2S-GalNAc4s), precursor 5 + H+ + PAP  (Golgi apparatus)
   Genes: CHST12 or CHST14 or CHST11 or CHST13
   MetaNetX MNXR104178 Closed in the default model.

18. MAR07510, EC 5.1.3.19, 2.8.2.-
   chondroitin sulfate B (IdoA2S-GalNAc4s), precursor 5 + PAPS => chondroitin sulfate B - dermatan sulfate (IdoA2S-GalNAc4S) proteoglycan + H+ + PAP  (Golgi apparatus)
   Genes: DSE or UST
   MetaNetX MNXR104157 Closed in the default model.

19. MAR07498
   chondroitin sulfate A (GalNAc4S-GlcA) and B (IdoA2S-GalNAc4S), precursor 3 + PAPS => chondroitin sulfate A (GalNAc4S-GlcA) proteoglycan + H+ + PAP  (Golgi apparatus)
   Genes: CHST12 or CHST14 or CHST11 or CHST13
   MetaNetX MNXR104174 Closed in the default model.

20. MAR07519, EC 2.8.2.17, 2.8.2.33
   chondroitin sulfate precursor (GalNAc-GlcA-(Gal)2-Xyl-L-Ser (protein)) + 2 PAPS => chondroitin sulfate C (GalNAc6S-GlcA) and D (GlcNAc6S-GlcA2S), precursor 1 + 2 H+ + 2 PAP  (Golgi apparatus)
   Genes: CHST3 or CHST7 or CHST15
   MetaNetX MNXR104193

21. MAR07490
   chondroitin sulfate C (GalNAc6S-GlcA) and D (GlcNAc6S-GlcA2S), precursor 1 + 2 PAPS => chondroitin sulfate E (GalNAc4,6diS-GlcA), precursor 2 + 2 H+ + 2 PAP  (Golgi apparatus)
   MetaNetX MNXR104176 Closed in the default model.

22. MAR07520, EC 2.4.1.175, 2.4.1.226
   chondroitin sulfate C (GalNAc6S-GlcA) and D (GlcNAc6S-GlcA2S), precursor 1 + UDP-glucuronate => chondroitin sulfate C (GalNAc6S-GlcA), precursor 2 + H+ + UDP  (Golgi apparatus)
   Genes: CHPF2 or CHPF or CHSY1 or CHSY3
   MetaNetX MNXR100167

23. MAR07521, EC 2.4.1.226
   chondroitin sulfate C (GalNAc6S-GlcA), precursor 2 + UDP-N-acetylglucosamine => chondroitin sulfate C (GalNAc6S-GlcA), precursor 3 + H+ + UDP  (Golgi apparatus)
   Genes: CHPF or CHSY1 or CSGALNACT1 or CSGALNACT2 or CHSY3
   MetaNetX MNXR99998

24. MAR07522, EC 2.8.2.17, 2.8.2.33
   chondroitin sulfate C (GalNAc6S-GlcA), precursor 3 + PAPS => chondroitin sulfate C (GalNAc6S-GlcA) proteoglycan + H+ + PAP  (Golgi apparatus)
   Genes: CHST3 or CHST7 or CHST15
   MetaNetX MNXR104195

25. MAR07534, EC 2.8.2.-
   chondroitin sulfate C (GalNAc6S-GlcA) and D (GlcNAc6S-GlcA2S), precursor 1 + PAPS => chondroitin sulfate D (GlcNAc6S-GlcA2S) precursor 2 + H+ + PAP  (Golgi apparatus)
   Genes: UST
   MetaNetX MNXR104155 Closed in the default model.

26. MAR07535, EC 2.4.1.175, 2.4.1.226
   chondroitin sulfate D (GlcNAc6S-GlcA2S) precursor 2 + UDP-glucuronate => chondroitin sulfate D (GlcNAc6S-GlcA2S), precursor 3 + H+ + UDP  (Golgi apparatus)
   Genes: CHPF2 or CHPF or CHSY1 or CHSY3
   MetaNetX MNXR100168 Closed in the default model.

27. MAR07536, EC 2.4.1.226
   chondroitin sulfate D (GlcNAc6S-GlcA2S), precursor 3 + UDP-N-acetylglucosamine => chondroitin sulfate D (GlcNAc6S-GlcA2S), precursor 4 + H+ + UDP  (Golgi apparatus)
   Genes: CHPF or CHSY1 or CSGALNACT1 or CSGALNACT2 or CHSY3
   MetaNetX MNXR99999 Closed in the default model.

28. MAR07537, EC 2.8.2.17, 2.8.2.33
   chondroitin sulfate D (GlcNAc6S-GlcA2S), precursor 4 + PAPS => chondroitin sulfate D (GlcNAc6S-GlcA2S), precursor 5 + H+ + PAP  (Golgi apparatus)
   Genes: CHST3 or CHST7 or CHST15
   MetaNetX MNXR104196 Closed in the default model.

29. MAR07538, EC 2.8.2.-
   chondroitin sulfate D (GlcNAc6S-GlcA2S), precursor 5 + PAPS => chondroitin sulfate D (GlcNAc6S-GlcA2S) proteoglycan + H+ + PAP  (Golgi apparatus)
   Genes: UST
   MetaNetX MNXR104156 Closed in the default model.

30. MAR07207, EC 2.4.1.223
   3-beta-D-glucuronosyl-3-beta-D-galactosyl-4-beta-D-galactosyl-O-beta-D-xylosylprotein + UDP-N-acetylglucosamine => H+ + heparan sulfate, precursor 1 + UDP  (Golgi apparatus)
   Genes: EXTL3 or EXTL2
   KEGG R05930; MetaNetX MNXR100200, MNXR109952 Closed in the default model.

31. MAR07208, EC 2.4.1.224, 2.4.1.225
   heparan sulfate, precursor 1 + UDP-glucuronate => H+ + heparan sulfate, precursor 2 + UDP  (Golgi apparatus)
   Genes: EXT2 and EXT1
   MetaNetX MNXR100170 Closed in the default model.

32. MAR07209, EC 2.4.1.223, 2.4.1.224, 2.4.1.225
   heparan sulfate, precursor 2 + UDP-N-acetylglucosamine => H+ + heparan sulfate, precursor 3 + UDP  (Golgi apparatus)
   Genes: (EXT2 and EXT1) or EXTL3 or EXTL1
   MetaNetX MNXR100202 Closed in the default model.

33. MAR07210, EC 2.4.1.224, 2.4.1.225
   heparan sulfate, precursor 3 + UDP-glucuronate => H+ + heparan sulfate, precursor 4 + UDP  (Golgi apparatus)
   Genes: EXT2 and EXT1
   MetaNetX MNXR100171 Closed in the default model.

34. MAR07211, EC 2.4.1.223, 2.4.1.224, 2.4.1.225
   heparan sulfate, precursor 4 + UDP-N-acetylglucosamine => H+ + heparan sulfate, precursor 5 + UDP  (Golgi apparatus)
   Genes: (EXT2 and EXT1) or EXTL3 or EXTL1
   MetaNetX MNXR100203 Closed in the default model.

35. MAR07212, EC 2.4.1.224, 2.4.1.225
   heparan sulfate, precursor 5 + UDP-glucuronate => H+ + heparan sulfate, precursor 6 + UDP  (Golgi apparatus)
   Genes: EXT2 and EXT1
   MetaNetX MNXR100172 Closed in the default model.

36. MAR07213, EC 2.4.1.223, 2.4.1.224, 2.4.1.225
   heparan sulfate, precursor 6 + UDP-N-acetylglucosamine => H+ + heparan sulfate, precursor 7 + UDP  (Golgi apparatus)
   Genes: (EXT2 and EXT1) or EXTL3 or EXTL1
   MetaNetX MNXR100204 Closed in the default model.

37. MAR07214, EC 2.4.1.224, 2.4.1.225
   heparan sulfate, precursor 7 + UDP-glucuronate => H+ + heparan sulfate, precursor 8 + UDP  (Golgi apparatus)
   Genes: EXT2 and EXT1
   MetaNetX MNXR100173 Closed in the default model.

38. MAR07215, EC 2.4.1.223, 2.4.1.224, 2.4.1.225
   heparan sulfate, precursor 8 + UDP-N-acetylglucosamine => H+ + heparan sulfate, precursor 9 + UDP  (Golgi apparatus)
   Genes: (EXT2 and EXT1) or EXTL3 or EXTL1
   MetaNetX MNXR100205 Closed in the default model.

39. MAR07216, EC 2.8.2.8
   4 H2O + heparan sulfate, precursor 9 + 4 PAPS => 4 acetate + 4 H+ + heparan sulfate, precursor 10 + 4 PAP  (Golgi apparatus)
   Genes: NDST1 or NDST4 or NDST3 or NDST2 or ENSG00000272916
   MetaNetX MNXR100194 Closed in the default model.

40. MAR07217, EC 5.1.3.17
   heparan sulfate, precursor 10 => heparan sulfate, precursor 11  (Golgi apparatus)
   Genes: GLCE
   KEGG R04389; MetaNetX MNXR100165, MNXR108860 Closed in the default model.

41. MAR07218, EC 2.8.2.-
   heparan sulfate, precursor 11 + 2 PAPS => 2 H+ + heparan sulfate, precursor 12 + 2 PAP  (Golgi apparatus)
   Genes: HS2ST1
   MetaNetX MNXR104158 Closed in the default model.

42. MAR07219, EC 2.8.2.-
   heparan sulfate, precursor 12 + 3 PAPS => 3 H+ + heparan sulfate, precursor 13 + 3 PAP  (Golgi apparatus)
   Genes: HS6ST1 or HS6ST2 or HS6ST3
   MetaNetX MNXR104200 Closed in the default model.

43. MAR07220, EC 2.8.2.23
   heparan sulfate, precursor 13 + PAPS => H+ + heparan sulfate, precursor 14 + PAP  (Golgi apparatus)
   Genes: HS3ST1 or HS3ST4 or HS3ST5
   MetaNetX MNXR104165 Closed in the default model.

44. MAR07221, EC 2.8.2.23, 2.8.2.29
   heparan sulfate, precursor 14 + PAPS => H+ + heparan sulfate, precursor 15 + PAP  (Golgi apparatus)
   Genes: HS3ST2 or HS3ST4 or HS3ST5
   MetaNetX MNXR104166 Closed in the default model.

45. MAR07222, EC 2.8.2.23, 2.8.2.30
   heparan sulfate, precursor 15 + PAPS => H+ + heparan sulfate proteoglycan + PAP  (Golgi apparatus)
   Genes: HS3ST1 or HS3ST3B1 or HS3ST3A1 or HS3ST6 or HS3ST4 or HS3ST5
   MetaNetX MNXR104167 Closed in the default model.